One subsystem of Model Exported from COBRA Toolbox (emilpaulitz/PCM), a genome-scale metabolic model of an organism or community that the file does not name: 4 reactions and 1 gene.

1. 5-deoxy-D-ribulose 1-phosphate acetaldehyde-lyase (glycerone-phosphate-forming), EC 4.1.2.62
   5-Deoxy-D-ribulose 1-phosphate + 0.542616 prot_Q9FN41 → 2 H+, proton + Acetaldehyde + glycerone phosphate  (chloroplast)
   Genes: At5g53850

2. 5-deoxy-D-ribulose 1-phosphate acetaldehyde-lyase (glycerone-phosphate-forming) (reversible), EC 4.1.2.62
   2 H+, proton + Acetaldehyde + glycerone phosphate + 0.527856 prot_Q9FN41 → 5-Deoxy-D-ribulose 1-phosphate  (chloroplast)
   Genes: At5g53850

3. 5'-Deoxyadenosine phosphorylase
   Orthophosphate + 2 H+, proton + 5'-Deoxyadenosine + 0.951532 prot_Q9FN41 → Adenine + 5-Deoxyribose-1-phosphate  (chloroplast)
   Genes: At5g53850

4. D-5-Deoxyribose 1-phosphate isomerase
   5-Deoxyribose-1-phosphate + 0.951532 prot_Q9FN41 → 5-Deoxy-D-ribulose 1-phosphate  (chloroplast)
   Genes: At5g53850

Subsystem: 5'-Deoxyadenosine salvage